Primary bile acid biosynthesis in Ruminococcaceae bacterium UBA5891 (metagenomic species pangenome msp_0904)
Subsystem of Gut microbiome atlas model msp_0904, a genome-scale metabolic model of Ruminococcaceae bacterium UBA5891 (metagenomic species pangenome msp_0904). It holds 4 reactions.
The model file names no subsystems; reactions are grouped by the subsystem or pathway that their identifiers have in BiGG, VMH, KEGG or MetaCyc, so a group may be only a fragment of its pathway.

1. Taurocholate amidohydrolase, EC 3.5.1.24
   H2O + Taurocholate ⇌ Taurine + Cholate  (cytosol)

2. chenodeoxycholoyltaurine amidohydrolase, EC 3.5.1.24, 3.5.1.74
   H2O + Taurochenodeoxycholate ⇌ Taurine + Chenodiol  (cytosol)

3. Glycochenodeoxycholate amidohydrolase, EC 3.5.1.24
   H2O + Glycochenodeoxycholate ⇌ Glycine + Chenodiol  (cytosol)

4. Glycocholate amidohydrolase, EC 3.5.1.24
   H2O + Glycocholate ⇌ Glycine + Cholate  (cytosol)